A KEGG organism pathway
Organism: Saprospira grandis (Prokaryotes > Bacteria > Bacteroidota > Saprospira) (part 1 of 2)
Projected from a reference pathway through KEGG orthologs, so not all of it need apply to this organism.

[Reaction sequence 1]
(1) L-Glutamate <=> L-Glutamyl-tRNA(Glu). tRNA(Glu) + L-Glutamate + ATP <=> L-Glutamyl-tRNA(Glu) + Diphosphate + AMP (R05578, EC 6.1.1.17). Catalysed by glutamyl-tRNA synthetase: gltX (SGRA_2191).
(2) L-Glutamyl-tRNA(Glu) <=> (S)-4-Amino-5-oxopentanoate. L-Glutamyl-tRNA(Glu) + NADPH + H+ <=> (S)-4-Amino-5-oxopentanoate + tRNA(Glu) + NADP+ (R04109, EC 1.2.1.70). Catalysed by glutamyl-tRNA reductase: hemA (SGRA_2353).
(3) (S)-4-Amino-5-oxopentanoate <=> 5-Aminolevulinate. 5-Aminolevulinate <=> (S)-4-Amino-5-oxopentanoate (R02272, EC 5.4.3.8). Catalysed by glutamate-1-semialdehyde 2,1-aminomutase: hemL (SGRA_3721).
(4) 5-Aminolevulinate <=> Porphobilinogen. 2 5-Aminolevulinate <=> Porphobilinogen + 2 H2O (R00036, EC 4.2.1.24). Catalysed by porphobilinogen synthase: hemB (SGRA_4138).
(5) Porphobilinogen <=> Hydroxymethylbilane. 4 Porphobilinogen + H2O <=> Hydroxymethylbilane + 4 Ammonia (R00084, EC 2.5.1.61). Catalysed by hydroxymethylbilane synthase: hemC (SGRA_2354).
(6) Hydroxymethylbilane <=> Uroporphyrinogen III. Hydroxymethylbilane <=> Uroporphyrinogen III + H2O (R03165, EC 4.2.1.75). Catalysed by uroporphyrinogen-III synthase: hemD (SGRA_1679).
(7) Uroporphyrinogen III <=> Coproporphyrinogen III. Uroporphyrinogen III <=> Coproporphyrinogen III + 4 CO2 (R03197, EC 4.1.1.37). Catalysed by uroporphyrinogen decarboxylase: hemE (SGRA_3393).
(8) Coproporphyrinogen III <=> Protoporphyrinogen IX. Coproporphyrinogen III + Oxygen <=> Protoporphyrinogen IX + 2 CO2 + 2 H2O (R03220, EC 1.3.3.3). Catalysed by coproporphyrinogen III oxidase: hemF (SGRA_4068).
(9) Protoporphyrinogen IX => Protoporphyrin. Protoporphyrinogen IX + 3 Acceptor <=> Protoporphyrin + 3 Reduced acceptor (R12605, EC 1.3.99.-). Catalysed by protoporphyrinogen IX oxidase: SGRA_1373.
(10) Protoporphyrin <=> Heme. Protoporphyrin + Fe2+ <=> Heme + 2 H+ (R00310, EC 4.98.1.1). Catalysed by protoporphyrin/coproporphyrin ferrochelatase: hemH (SGRA_0530).

[Reaction sequence 2 (genes listed for only part of it)]
(1) Geranylgeranyl diphosphate <=> Prephytoene diphosphate. 2 Geranylgeranyl diphosphate <=> Diphosphate + Prephytoene diphosphate (R02065, EC 2.5.1.32). Catalysed by 15-cis-phytoene synthase: SGRA_2914.
(2) Prephytoene diphosphate <=> 15-cis-Phytoene. Prephytoene diphosphate <=> Diphosphate + 15-cis-Phytoene (R04218, EC 2.5.1.32). Catalysed by 15-cis-phytoene synthase: SGRA_2914.
(3) 15-cis-Phytoene <=> 15,9'-dicis-Phytofluene. Reaction R09653. No gene is listed for this step.
(4) 15,9'-dicis-Phytofluene <=> 9,15,9'-tricis-zeta-Carotene. Reaction R09654. No gene is listed for this step.
(5) 9,15,9'-tricis-zeta-Carotene <=> 9,9'-dicis-zeta-Carotene. Reaction R09655. No gene is listed for this step.
(6) 9,9'-dicis-zeta-Carotene <=> 7,9,9'-tricis-Neurosporene. Reaction R09656. No gene is listed for this step.
(7) 7,9,9'-tricis-Neurosporene <=> 7,9,7',9'-tetracis-Lycopene. Reaction R09658. No gene is listed for this step.
(8) 7,9,7',9'-tetracis-Lycopene <=> Lycopene. Reaction R07512. No gene is listed for this step.
(9) From the product of step 2: 15-cis-Phytoene <=> all-trans-Phytofluene. 15-cis-Phytoene + Acceptor <=> all-trans-Phytofluene + Reduced acceptor (R09692, EC 1.3.99.28, 1.3.99.29, 1.3.99.31). Catalysed by phytoene desaturase: SGRA_2915.
(10) all-trans-Phytofluene <=> all-trans-zeta-Carotene. all-trans-Phytofluene + Acceptor <=> all-trans-zeta-Carotene + Reduced acceptor (R04787, EC 1.3.99.28, 1.3.99.29, 1.3.99.31). Catalysed by phytoene desaturase: SGRA_2915.
(11) all-trans-zeta-Carotene <=> all-trans-Neurosporene. all-trans-zeta-Carotene + Reduced acceptor + Oxygen <=> all-trans-Neurosporene + 2 H2O + Acceptor (R04798, EC 1.3.99.26, 1.3.99.28, 1.3.99.31). Catalysed by phytoene desaturase: SGRA_2915.
(12) all-trans-Neurosporene <=> Lycopene. all-trans-Neurosporene + Reduced acceptor + Oxygen <=> Lycopene + Acceptor + 2 H2O (R04800, EC 1.3.99.26, 1.3.99.31). Catalysed by phytoene desaturase: SGRA_2915.

[Reaction sequence 3]
(1) D-Glucose 1-phosphate <=> dTDP-glucose. dTTP + D-Glucose 1-phosphate <=> Diphosphate + dTDP-glucose (R02328, EC 2.7.7.24). Catalysed by glucose-1-phosphate thymidylyltransferase: rfbA (SGRA_2464), rfbA (SGRA_3084), SGRA_3842.
(2) dTDP-glucose <=> dTDP-4-oxo-6-deoxy-D-glucose. dTDP-glucose <=> dTDP-4-oxo-6-deoxy-D-glucose + H2O (R06513, EC 4.2.1.46). Catalysed by dTDP-glucose 4,6-dehydratase: rfbB (SGRA_1725), rfbB (SGRA_1726).
(3) dTDP-4-oxo-6-deoxy-D-glucose <=> dTDP-4-dehydro-beta-L-rhamnose (R06514, EC 5.1.3.13). Catalysed by dTDP-4-dehydrorhamnose 3,5-epimerase: rfbC (SGRA_0903).
(4) dTDP-4-dehydro-beta-L-rhamnose <=> dTDP-L-rhamnose. dTDP-L-rhamnose + NADP+ <=> dTDP-4-dehydro-beta-L-rhamnose + NADPH + H+ (R02777, EC 1.1.1.133). Catalysed by dTDP-4-dehydrorhamnose reductase: rfbD (SGRA_0902), rfbD (SGRA_3057).

[Reaction sequence 4]
(1) Dimethylallyl diphosphate + Isopentenyl diphosphate <=> Geranyl diphosphate. Dimethylallyl diphosphate + Isopentenyl diphosphate <=> Diphosphate + Geranyl diphosphate (R01658, EC 2.5.1.1). Catalysed by geranylgeranyl diphosphate synthase, type II: SGRA_2083.
(2) Geranyl diphosphate + Isopentenyl diphosphate <=> trans,trans-Farnesyl diphosphate. Geranyl diphosphate + Isopentenyl diphosphate <=> Diphosphate + trans,trans-Farnesyl diphosphate (R02003, EC 2.5.1.10). Catalysed by geranylgeranyl diphosphate synthase, type II: SGRA_2083.
(3) trans,trans-Farnesyl diphosphate + Isopentenyl diphosphate <=> Geranylgeranyl diphosphate. trans,trans-Farnesyl diphosphate + Isopentenyl diphosphate <=> Diphosphate + Geranylgeranyl diphosphate (R02061, EC 2.5.1.29). Catalysed by geranylgeranyl diphosphate synthase, type II: SGRA_2083.

[Reaction sequence 5 (genes listed for only part of it)]
(1) GTP <=> 2,5-Diamino-6-(5-phospho-D-ribosylamino)pyrimidin-4(3H)-one. GTP + 4 H2O <=> Formate + 2,5-Diamino-6-(5-phospho-D-ribosylamino)pyrimidin-4(3H)-one + 2 Orthophosphate (R00425, EC 3.5.4.25). Catalysed by 3,4-dihydroxy 2-butanone 4-phosphate synthase / GTP cyclohydrolase II: SGRA_0862.
(2) 2,5-Diamino-6-(5-phospho-D-ribosylamino)pyrimidin-4(3H)-one <=> 5-Amino-6-(5'-phosphoribosylamino)uracil. 2,5-Diamino-6-(5-phospho-D-ribosylamino)pyrimidin-4(3H)-one + H2O <=> 5-Amino-6-(5'-phosphoribosylamino)uracil + Ammonia (R03459, EC 3.5.4.26). Catalysed by diaminohydroxyphosphoribosylaminopyrimidine deaminase / 5-amino-6-(5-phosphoribosylamino)uracil reductase: SGRA_3095.
(3) 5-Amino-6-(5'-phosphoribosylamino)uracil <=> 5-Amino-6-(5'-phospho-D-ribitylamino)uracil. 5-Amino-6-(5'-phospho-D-ribitylamino)uracil + NADP+ <=> 5-Amino-6-(5'-phosphoribosylamino)uracil + NADPH + H+ (R03458, EC 1.1.1.193). Catalysed by diaminohydroxyphosphoribosylaminopyrimidine deaminase / 5-amino-6-(5-phosphoribosylamino)uracil reductase: SGRA_3095.
(4) 5-Amino-6-(5'-phospho-D-ribitylamino)uracil <=> 5-Amino-6-(1-D-ribitylamino)uracil. Reaction R07280. No gene is listed for this step.
(5) New starting compound: D-Ribulose 5-phosphate <=> L-3,4-Dihydroxybutan-2-one 4-phosphate. D-Ribulose 5-phosphate <=> L-3,4-Dihydroxybutan-2-one 4-phosphate + Formate (R07281, EC 4.1.99.12). Catalysed by 3,4-dihydroxy 2-butanone 4-phosphate synthase / GTP cyclohydrolase II: SGRA_0862.
(6) 5-Amino-6-(1-D-ribitylamino)uracil + L-3,4-Dihydroxybutan-2-one 4-phosphate <=> 6,7-Dimethyl-8-(D-ribityl)lumazine. 5-Amino-6-(1-D-ribitylamino)uracil + L-3,4-Dihydroxybutan-2-one 4-phosphate <=> 6,7-Dimethyl-8-(D-ribityl)lumazine + 2 H2O + Orthophosphate (R04457, EC 2.5.1.78). Catalysed by 6,7-dimethyl-8-ribityllumazine synthase: ribH (SGRA_2825).
(7) 6,7-Dimethyl-8-(D-ribityl)lumazine <=> Riboflavin. 2 6,7-Dimethyl-8-(D-ribityl)lumazine <=> Riboflavin + 5-Amino-6-(1-D-ribitylamino)uracil (R00066, EC 2.5.1.9). Catalysed by riboflavin synthase: ribE (SGRA_0102).
(8) Riboflavin <=> FMN. ATP + Riboflavin <=> ADP + FMN (R00549, EC 2.7.1.26). Catalysed by riboflavin kinase / FMN adenylyltransferase: SGRA_0564.
(9) FMN <=> FAD. ATP + FMN <=> Diphosphate + FAD (R00161, EC 2.7.7.2). Catalysed by riboflavin kinase / FMN adenylyltransferase: SGRA_0564.

[Reaction sequence 6 (genes listed for only part of it)]
(1) L-Aspartate <=> 4-Phospho-L-aspartate. ATP + L-Aspartate <=> ADP + 4-Phospho-L-aspartate (R00480, EC 2.7.2.4). Catalysed by aspartate kinase: lysC (SGRA_3399).
(2) 4-Phospho-L-aspartate <=> L-Aspartate 4-semialdehyde. L-Aspartate 4-semialdehyde + Orthophosphate + NADP+ <=> 4-Phospho-L-aspartate + NADPH + H+ (R02291, EC 1.2.1.11). Catalysed by aspartate-semialdehyde dehydrogenase: asd (SGRA_2574).
(3) L-Aspartate 4-semialdehyde <=> (2S,4S)-4-Hydroxy-2,3,4,5-tetrahydrodipicolinate. L-Aspartate 4-semialdehyde + Pyruvate <=> (2S,4S)-4-Hydroxy-2,3,4,5-tetrahydrodipicolinate + H2O (R10147, EC 4.3.3.7). Catalysed by 4-hydroxy-tetrahydrodipicolinate synthase: dapA (SGRA_3362).
(4) (2S,4S)-4-Hydroxy-2,3,4,5-tetrahydrodipicolinate <=> 2,3,4,5-Tetrahydrodipicolinate. 2,3,4,5-Tetrahydrodipicolinate + NAD+ + H2O <=> (2S,4S)-4-Hydroxy-2,3,4,5-tetrahydrodipicolinate + NADH + H+ (R04198, EC 1.17.1.8). Catalysed by 4-hydroxy-tetrahydrodipicolinate reductase: dapB (SGRA_3878). Alternatively: 2,3,4,5-Tetrahydrodipicolinate + NADP+ + H2O <=> (2S,4S)-4-Hydroxy-2,3,4,5-tetrahydrodipicolinate + NADPH + H+ (R04199, EC 1.17.1.8). Catalysed by 4-hydroxy-tetrahydrodipicolinate reductase: dapB.
(5) 2,3,4,5-Tetrahydrodipicolinate <=> LL-2,6-Diaminoheptanedioate. Reaction R07613. No gene is listed for this step.
(6) LL-2,6-Diaminoheptanedioate <=> meso-2,6-Diaminoheptanedioate (R02735, EC 5.1.1.7). Catalysed by diaminopimelate epimerase: dapF (SGRA_1393).
(7) meso-2,6-Diaminoheptanedioate <=> L-Lysine. meso-2,6-Diaminoheptanedioate <=> L-Lysine + CO2 (R00451, EC 4.1.1.20). Catalysed by diaminopimelate decarboxylase: lysA (SGRA_2129).

[Reaction sequence 7 (genes listed for only part of it)]
(1) Acetyl-CoA <=> Acetoacetyl-CoA. 2 Acetyl-CoA <=> CoA + Acetoacetyl-CoA (R00238, EC 2.3.1.16, 2.3.1.9). Catalysed by acetyl-CoA C-acetyltransferase: atoB (SGRA_0116), atoB (SGRA_0779); acetyl-CoA acyltransferase: fadA (SGRA_2482).
(2) Acetoacetyl-CoA + Acetyl-CoA <=> (S)-3-Hydroxy-3-methylglutaryl-CoA. Reaction R01978. No gene is listed for this step.
(3) (S)-3-Hydroxy-3-methylglutaryl-CoA <=> (R)-Mevalonate. (R)-Mevalonate + CoA + 2 NADP+ <=> (S)-3-Hydroxy-3-methylglutaryl-CoA + 2 NADPH + 2 H+ (R02082, EC 1.1.1.34). Catalysed by hydroxymethylglutaryl-CoA reductase (NADPH): SGRA_2249. Alternatively: (R)-Mevalonate + CoA + 2 NAD+ <=> (S)-3-Hydroxy-3-methylglutaryl-CoA + 2 NADH + 2 H+ (R02081, EC 1.1.1.88). Catalysed by hydroxymethylglutaryl-CoA reductase: SGRA_3436.
(4) (R)-Mevalonate <=> (R)-5-Phosphomevalonate. ATP + (R)-Mevalonate <=> ADP + (R)-5-Phosphomevalonate (R02245, EC 2.7.1.36). Catalysed by mevalonate kinase: mvaK1 (SGRA_2770).
(5) (R)-5-Phosphomevalonate <=> trans-Anhydromevalonate 5-phosphate. Reaction R12894. No gene is listed for this step.
(6) trans-Anhydromevalonate 5-phosphate <=> Isopentenyl phosphate. trans-Anhydromevalonate 5-phosphate <=> Isopentenyl phosphate + CO2 (R12895, EC 4.1.1.126). Catalysed by flavin prenyltransferase: ubiX (SGRA_1042).
(7) From the product of step 3: (R)-Mevalonate <=> (R)-Mevalonate 3-phosphate. Reaction R10779. No gene is listed for this step.
(8) (R)-Mevalonate 3-phosphate <=> (R)-Mevalonate 3,5-bisphosphate. Reaction R10780. No gene is listed for this step.
(9) (R)-Mevalonate 3,5-bisphosphate <=> Isopentenyl phosphate. Reaction R10781. No gene is listed for this step.
(10) Isopentenyl phosphate <=> Isopentenyl diphosphate. Reaction R10093. No gene is listed for this step.
(11) Isopentenyl diphosphate <=> Dimethylallyl diphosphate (R01123, EC 5.3.3.2). Catalysed by isopentenyl-diphosphate Delta-isomerase: idi (SGRA_3437).

[Reaction sequence 8 (genes listed for only part of it)]
(1) Phosphoenolpyruvate + D-Erythrose 4-phosphate <=> 2-Dehydro-3-deoxy-D-arabino-heptonate 7-phosphate. Reaction R01826. No gene is listed for this step.
(2) 2-Dehydro-3-deoxy-D-arabino-heptonate 7-phosphate <=> 3-Dehydroquinate. 2-Dehydro-3-deoxy-D-arabino-heptonate 7-phosphate <=> 3-Dehydroquinate + Orthophosphate (R03083, EC 4.2.3.4). Catalysed by 3-dehydroquinate synthase: aroB (SGRA_3039).
(3) 3-Dehydroquinate <=> 3-Dehydroshikimate. 3-Dehydroquinate <=> 3-Dehydroshikimate + H2O (R03084, EC 4.2.1.10). Catalysed by 3-dehydroquinate dehydratase II: aroQ (SGRA_2618).
(4) 3-Dehydroshikimate <=> Shikimate. Reaction R02413. No gene is listed for this step.
(5) Shikimate <=> Shikimate 3-phosphate. ATP + Shikimate <=> ADP + Shikimate 3-phosphate (R02412, EC 2.7.1.71). Catalysed by shikimate kinase: aroK (SGRA_3434).
(6) Shikimate 3-phosphate <=> 5-O-(1-Carboxyvinyl)-3-phosphoshikimate. Phosphoenolpyruvate + Shikimate 3-phosphate <=> Orthophosphate + 5-O-(1-Carboxyvinyl)-3-phosphoshikimate (R03460, EC 2.5.1.19). Catalysed by 3-phosphoshikimate 1-carboxyvinyltransferase: aroA (SGRA_1074).
(7) 5-O-(1-Carboxyvinyl)-3-phosphoshikimate <=> Chorismate. 5-O-(1-Carboxyvinyl)-3-phosphoshikimate <=> Chorismate + Orthophosphate (R01714, EC 4.2.3.5). Catalysed by chorismate synthase: aroC (SGRA_2346).

[Reaction sequence 9 (genes listed for only part of it)]
(1) Acetyl-CoA + Oxaloacetate <=> Citrate. Citrate + CoA <=> Acetyl-CoA + H2O + Oxaloacetate (R00351, EC 2.3.3.1). Catalysed by citrate synthase: gltA (SGRA_2463).
(2) Citrate <=> cis-Aconitate. Citrate <=> cis-Aconitate + H2O (R01325, EC 4.2.1.3). Catalysed by aconitate hydratase: acnA (SGRA_3666).
(3) cis-Aconitate <=> Isocitrate. Isocitrate <=> cis-Aconitate + H2O (R01900, EC 4.2.1.3). Catalysed by aconitate hydratase: acnA.
(4) Isocitrate <=> Glyoxylate. Reaction R00479. No gene is listed for this step.
(5) Acetyl-CoA + Glyoxylate => (S)-Malate. Reaction R00472 or R00473 then R10612. No gene is listed for this step.
(6) (S)-Malate <=> Oxaloacetate. (S)-Malate + NAD+ <=> Oxaloacetate + NADH + H+ (R00342, EC 1.1.1.37). Catalysed by malate dehydrogenase: mdh (SGRA_0963).

[Reaction sequence 10 (genes listed for only part of it)]
(1) L-Valine <=> 3-Methyl-2-oxobutanoic acid. L-Valine + 2-Oxoglutarate <=> 3-Methyl-2-oxobutanoic acid + L-Glutamate (R01214, EC 2.6.1.42). Catalysed by branched-chain amino acid aminotransferase: ilvE (SGRA_2331).
(2) 3-Methyl-2-oxobutanoic acid <=> 2-Dehydropantoate. 5,10-Methylenetetrahydrofolate + 3-Methyl-2-oxobutanoic acid + H2O <=> Tetrahydrofolate + 2-Dehydropantoate (R01226, EC 2.1.2.11). Catalysed by 3-methyl-2-oxobutanoate hydroxymethyltransferase: panB (SGRA_0103).
(3) 2-Dehydropantoate <=> (R)-Pantoate. Reaction R02472. No gene is listed for this step.
(4) New starting compound: L-Aspartate <=> beta-Alanine. L-Aspartate <=> beta-Alanine + CO2 (R00489, EC 4.1.1.11). Catalysed by aspartate 1-decarboxylase: panD (SGRA_0623).
(5) (R)-Pantoate + beta-Alanine <=> Pantothenate. ATP + (R)-Pantoate + beta-Alanine <=> AMP + Diphosphate + Pantothenate (R02473, EC 6.3.2.1). Catalysed by pantoate--beta-alanine ligase: panC (SGRA_2295).

[Reaction sequence 11 (genes listed for only part of it)]
(1) Lycopene <=> gamma-Carotene. Reaction R05341. No gene is listed for this step.
(2) gamma-Carotene <=> beta-Carotene. Reaction R03824. No gene is listed for this step.
(3) beta-Carotene <=> beta-Cryptoxanthin. beta-Carotene + 2 Reduced ferredoxin + H+ + Oxygen <=> beta-Cryptoxanthin + 2 Oxidized ferredoxin + H2O (R07558, EC 1.14.15.24). Catalysed by beta-carotene 3-hydroxylase: crtR (SGRA_1065).
(4) beta-Cryptoxanthin <=> Zeaxanthin. beta-Cryptoxanthin + 2 Reduced ferredoxin + H+ + Oxygen <=> Zeaxanthin + 2 Oxidized ferredoxin + H2O (R07559, EC 1.14.15.24). Catalysed by beta-carotene 3-hydroxylase: crtR.

[Further reactions]
- 3-Oxo-OPC8-CoA <=> OPC6-CoA. OPC6-CoA + Acetyl-CoA <=> CoA + 3-Oxo-OPC8-CoA (R07891, EC 2.3.1.16). Catalysed by acetyl-CoA acyltransferase: fadA.
- 3-Oxo-OPC6-CoA <=> OPC4-CoA. OPC4-CoA + Acetyl-CoA <=> CoA + 3-Oxo-OPC6-CoA (R07895, EC 2.3.1.16). Catalysed by acetyl-CoA acyltransferase: fadA.
- 3-Oxo-OPC4-CoA <=> (+)-7-Isojasmonic acid CoA. (+)-7-Isojasmonic acid CoA + Acetyl-CoA <=> CoA + 3-Oxo-OPC4-CoA (R07899, EC 2.3.1.16). Catalysed by acetyl-CoA acyltransferase: fadA.
- 1,4-Dihydroxy-2-naphthoyl-CoA <=> 1,4-Dihydroxy-2-naphthoate. 1,4-Dihydroxy-2-naphthoyl-CoA + H2O <=> 1,4-Dihydroxy-2-naphthoate + CoA (R07262, EC 3.1.2.28). Catalysed by 1,4-dihydroxy-2-naphthoyl-CoA hydrolase: SGRA_3175.
- (S)-3-Methyl-2-oxopentanoic acid <=> L-Isoleucine. L-Isoleucine + 2-Oxoglutarate <=> (S)-3-Methyl-2-oxopentanoic acid + L-Glutamate (R02199, EC 2.6.1.42). Catalysed by branched-chain amino acid aminotransferase: ilvE.
- 5-(5-Phospho-D-ribosylaminoformimino)-1-(5-phosphoribosyl)-imidazole-4-carboxamide <=> N-(5'-Phospho-D-1'-ribulosylformimino)-5-amino-1-(5''-phospho-D-ribosyl)-4-imidazolecarboxamide (R04640, EC 5.3.1.16). Catalysed by phosphoribosylformimino-5-aminoimidazole carboxamide ribotide isomerase: hisA (SGRA_2142).
- 3-(Imidazol-4-yl)-2-oxopropyl phosphate <=> L-Histidinol phosphate. L-Histidinol phosphate + 2-Oxoglutarate <=> 3-(Imidazol-4-yl)-2-oxopropyl phosphate + L-Glutamate (R03243, EC 2.6.1.9). Catalysed by histidinol-phosphate aminotransferase: hisC (SGRA_2912).
- Hydrogen peroxide <=> Oxygen. 2 Hydrogen peroxide <=> Oxygen + 2 H2O (R00009, EC 1.11.1.6). Catalysed by catalase: katE (SGRA_0959), katE (SGRA_3871).
- Glycine <=> L-Serine. 5,10-Methylenetetrahydrofolate + Glycine + H2O <=> Tetrahydrofolate + L-Serine (R00945, EC 2.1.2.1). Catalysed by glycine hydroxymethyltransferase: glyA (SGRA_0003).
- Glycine <=> Ammonia. Glycine + Tetrahydrofolate + NAD+ <=> 5,10-Methylenetetrahydrofolate + Ammonia + CO2 + NADH + H+ (R01221, EC 1.4.1.27). Catalysed by glycine cleavage system P protein (glycine dehydrogenase): gcvP (SGRA_3183); dihydrolipoyl dehydrogenase: lpd (SGRA_0741), lpd (SGRA_4094); glycine cleavage system T protein (aminomethyltransferase): gcvT (SGRA_0278); glycine cleavage system H protein: gcvH (SGRA_2957).
- Demethylmenaquinol <=> Menaquinol. Demethylmenaquinol + S-Adenosyl-L-methionine <=> Menaquinol + S-Adenosyl-L-homocysteine (R09736, EC 2.1.1.163). Catalysed by demethylmenaquinone methyltransferase / 2-methoxy-6-polyprenyl-1,4-benzoquinol methylase: ubiE (SGRA_0917).
- 4-Hydroxybenzoate + all-trans-Polyprenyl diphosphate <=> 4-Hydroxy-3-polyprenylbenzoate. all-trans-Polyprenyl diphosphate + 4-Hydroxybenzoate <=> 4-Hydroxy-3-polyprenylbenzoate + Diphosphate (R05000, EC 2.5.1.39). Catalysed by 4-hydroxybenzoate polyprenyltransferase: ubiA (SGRA_1441).
- 4-Hydroxy-3-polyprenylbenzoate <=> 2-Polyprenylphenol. 2-Polyprenylphenol + CO2 <=> 4-Hydroxy-3-polyprenylbenzoate (R04985, EC 4.1.1.98). Catalysed by 4-hydroxy-3-polyprenylbenzoate decarboxylase: ubiD (SGRA_1771); flavin prenyltransferase: ubiX.
- 2-Methoxy-6-all-trans-polyprenyl-1,4-benzoquinol <=> 5-Methoxy-2-methyl-3-(all-trans-polyprenyl)benzene-1,4-diol. S-Adenosyl-L-methionine + 2-Methoxy-6-all-trans-polyprenyl-1,4-benzoquinol <=> S-Adenosyl-L-homocysteine + 5-Methoxy-2-methyl-3-(all-trans-polyprenyl)benzene-1,4-diol (R09737, EC 2.1.1.201). Catalysed by demethylmenaquinone methyltransferase / 2-methoxy-6-polyprenyl-1,4-benzoquinol methylase: ubiE.
- D-Fructose 6-phosphate <=> D-Mannose 6-phosphate. D-Mannose 6-phosphate <=> D-Fructose 6-phosphate (R00772, EC 5.3.1.8). Catalysed by glucose/mannose-6-phosphate isomerase: manA (SGRA_3386).
- D-Mannose 6-phosphate <=> D-Mannose 1-phosphate (R01818, EC 5.4.2.8). Catalysed by phosphomannomutase: manB (SGRA_3205).
- D-Mannose 1-phosphate <=> GDP-mannose. GTP + D-Mannose 1-phosphate <=> Diphosphate + GDP-mannose (R00885, EC 2.7.7.13). Catalysed by mannose-1-phosphate guanylyltransferase: manC (SGRA_1867).
- Anthraniloyl-CoA <=> 2-Methylquinolin-4-ol. Anthraniloyl-CoA + 2 Malonyl-CoA <=> 2-Methylquinolin-4-ol + 3 CO2 + 3 CoA (R12049, EC 2.3.1.-). Catalysed by acyl carrier protein: acpP (SGRA_2510), SGRA_3932.
- L-Methionine <=> S-Adenosyl-L-methionine. Orthophosphate + Diphosphate + S-Adenosyl-L-methionine <=> ATP + L-Methionine + H2O (R00177, EC 2.5.1.6). Catalysed by S-adenosylmethionine synthetase: metK (SGRA_1147).
- (R)-5-Diphosphomevalonate <=> Isopentenyl diphosphate. ATP + (R)-5-Diphosphomevalonate <=> ADP + Orthophosphate + Isopentenyl diphosphate + CO2 (R01121, EC 4.1.1.33). Catalysed by diphosphomevalonate decarboxylase: mvaD (SGRA_1195).
- L-Tryptophan <=> Tryptamine. L-Tryptophan <=> Tryptamine + CO2 (R00685, EC 4.1.1.105, 4.1.1.28). Catalysed by aromatic-L-amino-acid/L-tryptophan decarboxylase: SGRA_2370.
- ADP-glucose <=> Amylose. ADP-glucose + Amylose <=> ADP + Amylose (R02421, EC 2.4.1.21). Catalysed by starch synthase: glgA (SGRA_2294).
- Ammonia <=> L-Glutamine. ATP + L-Glutamate + Ammonia <=> ADP + Orthophosphate + L-Glutamine (R00253, EC 6.3.1.2). Catalysed by glutamine synthetase: glnA (SGRA_0578).
- L-Glutamine <=> Carbamoyl phosphate. 2 ATP + L-Glutamine + HCO3- + H2O <=> 2 ADP + Orthophosphate + L-Glutamate + Carbamoyl phosphate (R00575, EC 6.3.5.5). Catalysed by carbamoyl-phosphate synthase large subunit: SGRA_0798.
- N-(L-Arginino)succinate <=> L-Arginine. N-(L-Arginino)succinate <=> Fumarate + L-Arginine (R01086, EC 4.3.2.1). Catalysed by argininosuccinate lyase: argH (SGRA_3320).
- L-Homoserine <=> O-Phospho-L-homoserine. ATP + L-Homoserine <=> ADP + O-Phospho-L-homoserine (R01771, EC 2.7.1.39). Catalysed by homoserine kinase: thrB (SGRA_2028).
- alpha-Carotene <=> Zeinoxanthin. alpha-Carotene + 2 Reduced ferredoxin + H+ + Oxygen <=> Zeinoxanthin + 2 Oxidized ferredoxin + H2O (R07530, EC 1.14.15.24). Catalysed by beta-carotene 3-hydroxylase: crtR.
- Canthaxanthin <=> Phoenicoxanthin. Canthaxanthin + 2 Reduced ferredoxin + H+ + Oxygen <=> Phoenicoxanthin + 2 Oxidized ferredoxin + H2O (R07568, EC 1.14.15.24). Catalysed by beta-carotene 3-hydroxylase: crtR.
- Phoenicoxanthin <=> Astaxanthin. Phoenicoxanthin + 2 Reduced ferredoxin + H+ + Oxygen <=> Astaxanthin + 2 Oxidized ferredoxin + H2O (R07572, EC 1.14.15.24). Catalysed by beta-carotene 3-hydroxylase: crtR.
- Chorismate <=> Prephenate (R01715, EC 5.4.99.5). Catalysed by chorismate mutase: aroA (SGRA_3473).
- Phenylpyruvate <=> L-Phenylalanine. L-Phenylalanine + 2-Oxoglutarate <=> Phenylpyruvate + L-Glutamate (R00694, EC 2.6.1.1, 2.6.1.9). Catalysed by aspartate aminotransferase: SGRA_0550, aspB (SGRA_3771); histidinol-phosphate aminotransferase: hisC.
- L-Ornithine <=> D-Ornithine (R00672, EC 5.1.1.12). Catalysed by ornithine racemase: SGRA_1352.
- trans,trans-Farnesyl diphosphate <=> di-trans,poly-cis-Undecaprenyl diphosphate. trans,trans-Farnesyl diphosphate + 8 Isopentenyl diphosphate <=> di-trans,poly-cis-Undecaprenyl diphosphate + 8 Diphosphate (R06447, EC 2.5.1.31). Catalysed by undecaprenyl diphosphate synthase: uppS (SGRA_0201).
- trans,trans-Farnesyl diphosphate <=> all-trans-Octaprenyl diphosphate. trans,trans-Farnesyl diphosphate + 5 Isopentenyl diphosphate <=> all-trans-Octaprenyl diphosphate + 5 Diphosphate (R09248, EC 2.5.1.90). Catalysed by octaprenyl-diphosphate synthase: ispB (SGRA_3754).
- Acyl-carrier protein + Malonyl-CoA <=> Malonyl-[acyl-carrier protein]. Malonyl-CoA + Acyl-carrier protein <=> CoA + Malonyl-[acyl-carrier protein] (R01626, EC 2.3.1.39). Catalysed by [acyl-carrier-protein] S-malonyltransferase: fabD (SGRA_0351).
- Acetyl-CoA <=> Malonyl-CoA. ATP + Acetyl-CoA + HCO3- <=> ADP + Orthophosphate + Malonyl-CoA (R00742, EC 6.4.1.2). Catalysed by acetyl-CoA carboxylase, biotin carboxylase subunit: accC (SGRA_2635); acetyl-CoA carboxylase carboxyl transferase subunit alpha: accA (SGRA_3364); acetyl-CoA carboxylase carboxyl transferase subunit beta: accD (SGRA_0648); acetyl-CoA carboxylase biotin carboxyl carrier protein: accB (SGRA_2634).
- Acetaldehyde <=> Acetate. Acetaldehyde + NAD+ + H2O <=> Acetate + NADH + H+ (R00710, EC 1.2.1.3). Catalysed by aldehyde dehydrogenase (NAD+): SGRA_2632.
- Acetate <=> Acetyl-CoA. ATP + Acetate + CoA <=> AMP + Diphosphate + Acetyl-CoA (R00235, EC 6.2.1.1). Catalysed by acetyl-CoA synthetase: acs (SGRA_3448).
- Propanoyl-CoA + Acetyl-CoA <=> 2-Methylacetoacetyl-CoA. Propanoyl-CoA + Acetyl-CoA <=> CoA + 2-Methylacetoacetyl-CoA (R00927, EC 2.3.1.16). Catalysed by acetyl-CoA acyltransferase: fadA.
- Acetaldehyde <=> Acetate. Acetaldehyde + NADP+ + H2O <=> Acetate + NADPH + H+ (R00711, EC 1.2.1.-). Catalysed by aldehyde dehydrogenase: SGRA_1893.
- Malonyl-CoA <=> Dodecanoyl-[acyl-carrier protein]. Malonyl-CoA + Acetyl-CoA <=> Dodecanoyl-[acyl-carrier protein] (R11671). Catalysed by 3-oxoacyl-[acyl-carrier protein] reductase: fabG (SGRA_2894), fabG (SGRA_3566); enoyl-[acyl-carrier protein] reductase I: fabI (SGRA_2103); [acyl-carrier-protein] S-malonyltransferase: fabD.
- L-Aspartate <=> Oxaloacetate. L-Aspartate + 2-Oxoglutarate <=> Oxaloacetate + L-Glutamate (R00355, EC 2.6.1.1). Catalysed by aspartate aminotransferase: SGRA_0550, aspB.
- Oxaloacetate <=> Phosphoenolpyruvate. ATP + Oxaloacetate <=> ADP + Phosphoenolpyruvate + CO2 (R00341, EC 4.1.1.49). Catalysed by phosphoenolpyruvate carboxykinase (ATP): pckA (SGRA_0552).
- Pyruvate <=> Phosphoenolpyruvate. ATP + Pyruvate <=> ADP + Phosphoenolpyruvate (R00200, EC 2.7.1.40). Catalysed by pyruvate kinase: pyk (SGRA_2525).

Name of this pathway: Biosynthesis of secondary metabolites - Saprospira grandis
KEGG pathway sgn01110
Class: Pathway map
